A KEGG organism pathway
Organism: Alicyclobacillus acidocaldarius subsp. acidocaldarius Tc-4-1 (Prokaryotes > Bacteria > Bacilli > Alicyclobacillus)
Genes are placed on KEGG's reference pathway by orthology. The organism may not use every step.

## Reactions
  D-Glucose 1-phosphate <=> D-Glucose 6-phosphate (R08639, EC 5.4.2.2). Catalysed by phosphoglucomutase: manB (TC41_2872).
  1D-myo-Inositol 3-phosphate => myo-Inositol. 1D-myo-Inositol 3-phosphate + H2O <=> myo-Inositol + Orthophosphate (R01187, EC 3.1.3.25). Catalysed by myo-inositol-1(or 4)-monophosphatase: cysQ (TC41_2569), suhB (TC41_1009).
  D-Glucose => D-Glucose 6-phosphate. ATP + D-Glucose <=> ADP + D-Glucose 6-phosphate (R00299, EC 2.7.1.2). Catalysed by glucokinase: glk (TC41_0106).

Name of this pathway: Streptomycin biosynthesis - Alicyclobacillus acidocaldarius subsp. acidocaldarius Tc-4-1
KEGG pathway aad00521
Class: Metabolism > Biosynthesis of other secondary metabolites
